Cardiolipin Biosynthesis CL(i-12:0/a-13:0/a-17:0/18:2(9Z,11Z)) (SMP0049500, PW050408)

Organism: Homo sapiens
Category: Metabolite Pathway / Disease

Description
Cardiolipin (CL) is an important component of the inner mitochondrial membrane where it constitutes about 20% of the total lipid composition. It is essential for the optimal function of numerous enzymes that are involved in mitochondrial energy metabolism. (Wikipedia) Cardiolipin biosynthesis occurs mainly in the mitochondria, but there also exists an alternative synthesis route for CDP-diacylglycerol that takes place in the endoplasmic reticulum. This second route may supplement this pathway. All membrane-localized enzymes are coloured dark green in the image. First, dihydroxyacetone phosphate (or glycerone phosphate) from glycolysis is used by the cytosolic enzyme glycerol-3-phosphate dehydrogenase [NAD(+)] to synthesize sn-glycerol 3-phosphate. Second, the mitochondrial outer membrane enzyme glycerol-3-phosphate acyltransferase esterifies an acyl-group to the sn-1 position of sn-glycerol 3-phosphate to form 1-acyl-sn-glycerol 3-phosphate (lysophosphatidic acid or LPA). Third, the enzyme 1-acyl-sn-glycerol-3-phosphate acyltransferase converts LPA into phosphatidic acid (PA or 1,2-diacyl-sn-glycerol 3-phosphate) by esterifying an acyl-group to the sn-2 position of the glycerol backbone. PA is then transferred to the inner mitochondrial membrane to continue cardiolipin synthesis. Fourth, magnesium-dependent phosphatidate cytidylyltransferase catalyzes the conversion of PA into CDP-diacylglycerol. Fifth, CDP-diacylglycerol--glycerol-3-phosphate 3-phosphatidyltransferase synthesizes phosphatidylglycerophosphate (PGP). Sixth, phosphatidylglycerophosphatase and protein-tyrosine phosphatase dephosphorylates PGP to form phosphatidylglycerol (PG). Last, cardiolipin synthase catalyzes the synthesis of cardiolipin by transferring a phosphatidyl group from a second CDP-diacylglycerol to PG. It requires a divalent metal cation cofactor. Newly synthesized cardiolipins undergo remodeling, a process carried out by the enzyme tafazzin. A mutated tafazzin gene disrupts this post-synthetic remodeling and causes Barth syndrome (BTHS), an X-linked human disease (PMID: 16973164). BTHS patients seem to lack acyl specificity and consequently, many potential cardiolipin species can exist (PMID: 16226238).

Reactions and transport
1. NADH + Dihydroxyacetone phosphate + Hydrogen Ion => NAD + Glycerol 3-phosphate; enzyme: Glycerol-3-phosphate dehydrogenase [NAD(+)], cytoplasmic (GPD1)
2. Isododecanoyl-CoA + Glycerol 3-phosphate => Coenzyme A + LPA(i-12:0/0:0); enzyme: Glycerol-3-phosphate acyltransferase 1, mitochondrial (GPAM)
3. LPA(i-12:0/0:0) + Anteisotridecanoyl-CoA => Coenzyme A + PA(i-12:0/a-13:0); enzyme: 1-acyl-sn-glycerol-3-phosphate acyltransferase epsilon (AGPAT5)
4. Cytidine triphosphate + PA(i-12:0/a-13:0) => CDP-DG(i-12:0/a-13:0) + Pyrophosphate; enzyme: Phosphatidate cytidylyltransferase 2 (CDS2); EC 2.7.7.41
5. CDP-DG(i-12:0/a-13:0) + Glycerol 3-phosphate => Cytidine monophosphate + PGP(i-12:0/a-13:0); enzyme: CDP-diacylglycerol--glycerol-3-phosphate 3-phosphatidyltransferase, mitochondrial (PGS1); EC 2.7.8.5
6. Water + PGP(i-12:0/a-13:0) => PG(i-12:0/a-13:0) + Phosphate; enzyme: Phosphatidylglycerophosphatase and protein-tyrosine phosphatase 1 (PTPMT1)
7. CDP-DG(a-17:0/18:2(9Z,11Z)) + PG(i-12:0/a-13:0) => Cytidine monophosphate + CL(i-12:0/a-13:0/a-17:0/18:2(9Z,11Z)); enzyme: Cardiolipin synthase (CRLS1)

Linked pathways
Glycolysis via Dihydroxyacetone phosphate

Proteins
Phosphatidate cytidylyltransferase 2 (CDS2, O95674); Cardiolipin synthase (CRLS1, Q9UJA2); CDP-diacylglycerol--glycerol-3-phosphate 3-phosphatidyltransferase, mitochondrial (PGS1, Q32NB8); Glycerol-3-phosphate acyltransferase 1, mitochondrial (GPAM, Q9HCL2); Glycerol-3-phosphate dehydrogenase [NAD(+)], cytoplasmic (GPD1, P21695); Phosphatidylglycerophosphatase and protein-tyrosine phosphatase 1 (PTPMT1, Q8WUK0); 1-acyl-sn-glycerol-3-phosphate acyltransferase epsilon (AGPAT5, Q9NUQ2)

Metabolites
Anteisotridecanoyl-CoA; CDP-DG(a-17:0/18:2(9Z,11Z)); CDP-DG(i-12:0/a-13:0); CL(i-12:0/a-13:0/a-17:0/18:2(9Z,11Z)); Coenzyme A; Cytidine monophosphate; Cytidine triphosphate; Dihydroxyacetone phosphate; Glycerol 3-phosphate; Hydrogen Ion; Isododecanoyl-CoA; LPA(i-12:0/0:0); NAD; NADH; PA(i-12:0/a-13:0); PG(i-12:0/a-13:0); PGP(i-12:0/a-13:0); Phosphate; Pyrophosphate; Water

References
PMID 16678169, PMID 21173190, PMID 22409430, PMID 18238778, PMID 16460752, PMID 24549054, PMID 7772607, PMID 14702039, PMID 17974005